Pathway: Microbial metabolism in diverse environments - Aquimarina sp. AD1 (part 2 of 2)
KEGG pathway aqa01120
Organism: Aquimarina sp. AD1 (Prokaryotes > Bacteria > Bacteroidota > Aquimarina)
Derived from the reference map by orthology, which does not show that the pathway is active here.

[Further reactions]
L-Aspartate <=> 4-Phospho-L-aspartate. ATP + L-Aspartate <=> ADP + 4-Phospho-L-aspartate (R00480, EC 2.7.2.4). Catalysed by aspartate kinase: D1815_09010, D1815_18360; bifunctional aspartokinase / homoserine dehydrogenase 1: D1815_06180, D1815_20560.
4-Phospho-L-aspartate <=> L-Aspartate 4-semialdehyde. L-Aspartate 4-semialdehyde + Orthophosphate + NADP+ <=> 4-Phospho-L-aspartate + NADPH + H+ (R02291, EC 1.2.1.11). Catalysed by aspartate-semialdehyde dehydrogenase: D1815_15805.
D-Galacturonate <=> D-Tagaturonate (R01983, EC 5.3.1.12). Catalysed by glucuronate isomerase: D1815_18645.
D-Fructose 6-phosphate <=> D-Fructose 1,6-bisphosphate. ATP + D-Fructose 6-phosphate <=> ADP + D-Fructose 1,6-bisphosphate (R00756, EC 2.7.1.11). Catalysed by 6-phosphofructokinase 1: pfkA (D1815_07305), pfkA (D1815_09245).
Oxaloacetate <=> Phosphoenolpyruvate. ATP + Oxaloacetate <=> ADP + Phosphoenolpyruvate + CO2 (R00341, EC 4.1.1.49). Catalysed by phosphoenolpyruvate carboxykinase (ATP): pckA (D1815_14805).
(S)-Malate <=> Pyruvate + CO2. (S)-Malate + NADP+ <=> Pyruvate + CO2 + NADPH + H+ (R00216, EC 1.1.1.40). Catalysed by malate dehydrogenase (oxaloacetate-decarboxylating)(NADP+): D1815_19445.
Nitrate <=> Nitrite. Nitrite + H2O + 2 Oxidized ferredoxin <=> Nitrate + 2 Reduced ferredoxin (R00791, EC 1.7.7.2). Catalysed by ferredoxin-nitrate reductase: D1815_09115.
(Z)-But-2-ene-1,2,3-tricarboxylate <=> (2S,3R)-3-Hydroxybutane-1,2,3-tricarboxylate. (2S,3R)-3-Hydroxybutane-1,2,3-tricarboxylate <=> (Z)-But-2-ene-1,2,3-tricarboxylate + H2O (R04425, EC 4.2.1.99). Catalysed by aconitate hydratase 2 / 2-methylisocitrate dehydratase: D1815_09875; aconitate hydratase A / 2-methylisocitrate dehydratase: D1815_09870.
Acetaldehyde <=> Acetate. Acetaldehyde + NAD+ + H2O <=> Acetate + NADH + H+ (R00710, EC 1.2.1.3). Catalysed by aldehyde dehydrogenase (NAD+): D1815_22160.
Glycolaldehyde <=> Glycolate. Glycolaldehyde + NAD+ + H2O <=> Glycolate + NADH + H+ (R01333, EC 1.2.1.21). Catalysed by lactaldehyde dehydrogenase / glycolaldehyde dehydrogenase: D1815_13665.
Glycolate <=> Glyoxylate. Glycolate + NADP+ <=> Glyoxylate + NADPH + H+ (R00465, EC 1.1.1.79). Catalysed by glyoxylate/hydroxypyruvate reductase: D1815_01575; glyoxylate/succinic semialdehyde reductase: D1815_14375.
Succinate + 2-Hydroxy-2,4-pentadienoate <=> 2-Hydroxy-6-oxonona-2,4-diene-1,9-dioate. 2-Hydroxy-2,4-pentadienoate + Succinate <=> 2-Hydroxy-6-oxonona-2,4-diene-1,9-dioate + H2O (R02603, EC 3.7.1.14). Catalysed by 2-hydroxy-6-oxonona-2,4-dienedioate hydrolase: D1815_20815.
Fumarate + Acetoacetate <=> 4-Fumarylacetoacetate. Acetoacetate + Fumarate <=> 4-Fumarylacetoacetate + H2O (R01364, EC 3.7.1.2). Catalysed by fumarylacetoacetase: fahA (D1815_03325).
(S)-Malate <=> Glyoxylate. (S)-Malate + CoA <=> Acetyl-CoA + H2O + Glyoxylate (R00472, EC 2.3.3.9). Catalysed by malate synthase: D1815_14090.
Pyruvate <=> Phosphoenolpyruvate. ATP + Pyruvate <=> ADP + Phosphoenolpyruvate (R00200, EC 2.7.1.40). Catalysed by pyruvate kinase: pyk (D1815_16275).
Pyruvate <=> Acetyl-CoA. Pyruvate + CoA + NAD+ <=> Acetyl-CoA + CO2 + NADH + H+ (R00209, EC 1.2.1.104). Catalysed by pyruvate dehydrogenase E1 component subunit alpha: pdhA (D1815_12360); pyruvate dehydrogenase E1 component subunit beta: D1815_20220; dihydrolipoyl dehydrogenase: lpdA (D1815_03395), lpdA (D1815_06120); pyruvate dehydrogenase E2 component (dihydrolipoyllysine-residue acetyltransferase): D1815_12355.
Succinate semialdehyde <=> Succinate. Succinate semialdehyde + NAD+ + H2O <=> Succinate + NADH + H+ (R00713, EC 1.2.1.16). Catalysed by succinate-semialdehyde dehydrogenase / glutarate-semialdehyde dehydrogenase: D1815_15905.
Succinate semialdehyde <=> Succinate. Succinate semialdehyde + NADP+ + H2O <=> Succinate + NADPH + H+ (R00714, EC 1.2.1.16, 1.2.1.79). Catalysed by succinate-semialdehyde dehydrogenase / glutarate-semialdehyde dehydrogenase: D1815_15905.
(S)-3-Hydroxybutanoyl-CoA <=> Acetoacetyl-CoA. (S)-3-Hydroxybutanoyl-CoA + NADP+ <=> Acetoacetyl-CoA + NADPH + H+ (R01976, EC 1.1.1.157). Catalysed by 3-hydroxybutyryl-CoA dehydrogenase: D1815_03220, D1815_13245.
L-Glutamate <=> L-Glutamine. 2 L-Glutamate + NADP+ <=> L-Glutamine + 2-Oxoglutarate + NADPH + H+ (R00114, EC 1.4.1.13). Catalysed by glutamate synthase (NADPH) large chain: D1815_01830; glutamate synthase (NADPH) small chain: D1815_01835.
2-Oxoglutarate <=> Succinyl-CoA. 2-Oxoglutarate + CoA + NAD+ <=> Succinyl-CoA + CO2 + NADH + H+ (R08549, EC 1.2.1.105). Catalysed by 2-oxoglutarate dehydrogenase E1 component: D1815_18860; dihydrolipoyl dehydrogenase: lpdA; 2-oxoglutarate dehydrogenase E2 component (dihydrolipoamide succinyltransferase): D1815_10290, D1815_13210, D1815_18865.
L-Glutamate <=> L-Glutamyl-tRNA(Glu). tRNA(Glu) + L-Glutamate + ATP <=> L-Glutamyl-tRNA(Glu) + Diphosphate + AMP (R05578, EC 6.1.1.17). Catalysed by glutamyl-tRNA synthetase: D1815_16690.
L-Glutamyl-tRNA(Glu) <=> (S)-4-Amino-5-oxopentanoate. L-Glutamyl-tRNA(Glu) + NADPH + H+ <=> (S)-4-Amino-5-oxopentanoate + tRNA(Glu) + NADP+ (R04109, EC 1.2.1.70). Catalysed by glutamyl-tRNA reductase: hemA (D1815_17350).
(S)-4-Amino-5-oxopentanoate <=> 5-Aminolevulinate. 5-Aminolevulinate <=> (S)-4-Amino-5-oxopentanoate (R02272, EC 5.4.3.8). Catalysed by glutamate-1-semialdehyde 2,1-aminomutase: hemL (D1815_12770).
5-Aminolevulinate <=> Porphobilinogen. 2 5-Aminolevulinate <=> Porphobilinogen + 2 H2O (R00036, EC 4.2.1.24). Catalysed by porphobilinogen synthase: D1815_17465.
Porphobilinogen <=> Hydroxymethylbilane. 4 Porphobilinogen + H2O <=> Hydroxymethylbilane + 4 Ammonia (R00084, EC 2.5.1.61). Catalysed by hydroxymethylbilane synthase: D1815_17355.
Hydroxymethylbilane <=> Uroporphyrinogen III. Hydroxymethylbilane <=> Uroporphyrinogen III + H2O (R03165, EC 4.2.1.75). Catalysed by uroporphyrinogen-III synthase: D1815_14800, D1815_17360.
Uroporphyrinogen III <=> Precorrin 2. 2 S-Adenosyl-L-methionine + Uroporphyrinogen III <=> 2 S-Adenosyl-L-homocysteine + Precorrin 2 (R03194, EC 2.1.1.107). Catalysed by uroporphyrin-III C-methyltransferase: cobA (D1815_20605).
Isocitrate <=> Glyoxylate. Isocitrate <=> Succinate + Glyoxylate (R00479, EC 4.1.3.1). Catalysed by isocitrate/methylisocitrate lyase: D1815_13450.
3-Phospho-D-glycerate <=> 3-Phosphonooxypyruvate. 3-Phospho-D-glycerate + NAD+ <=> 3-Phosphonooxypyruvate + NADH + H+ (R01513, EC 1.1.1.95). Catalysed by D-3-phosphoglycerate dehydrogenase / 2-oxoglutarate reductase: D1815_03935, D1815_18425.
Glycerone phosphate <=> Methylglyoxal. Glycerone phosphate <=> Methylglyoxal + Orthophosphate (R01016, EC 4.2.3.3). Catalysed by methylglyoxal synthase: D1815_07300.
D-Ribose 5-phosphate <=> 5-Phospho-alpha-D-ribose 1-diphosphate. ATP + D-Ribose 5-phosphate <=> AMP + 5-Phospho-alpha-D-ribose 1-diphosphate (R01049, EC 2.7.6.1). Catalysed by ribose-phosphate pyrophosphokinase: D1815_09860, D1815_18515.
L-Serine <=> O-Acetyl-L-serine. L-Serine + Acetyl-CoA <=> O-Acetyl-L-serine + CoA (R00586, EC 2.3.1.30). Catalysed by serine O-acetyltransferase: D1815_04470, D1815_06005.
L-Serine <=> 5,10-Methylenetetrahydromethanopterin. L-Serine + 5,6,7,8-Tetrahydromethanopterin <=> 5,10-Methylenetetrahydromethanopterin + Glycine + H2O (R09099, EC 2.1.2.1). Catalysed by glycine hydroxymethyltransferase: D1815_03330.
2-Phospho-D-glycerate <=> 3-Phospho-D-glycerate (R01518, EC 5.4.2.12). Catalysed by 2,3-bisphosphoglycerate-independent phosphoglycerate mutase: D1815_21950.
alpha-D-Glucose 6-phosphate <=> beta-D-Fructose 6-phosphate (R02740, EC 5.3.1.9). Catalysed by glucose-6-phosphate isomerase: D1815_15525.
Homogentisate <=> 4-Maleylacetoacetate. Homogentisate + Oxygen <=> 4-Maleylacetoacetate (R02519, EC 1.13.11.5). Catalysed by homogentisate 1,2-dioxygenase: D1815_15500.
Methylamine <=> N-Methyl-L-glutamate. Methylamine + L-Glutamate <=> Ammonia + N-Methyl-L-glutamate (R01586, EC 2.1.1.21). Catalysed by methylamine---glutamate N-methyltransferase subunit C: D1815_12870.
2-Dehydro-3-deoxy-D-gluconate <=> (4S)-4,6-Dihydroxy-2,5-dioxohexanoate. 2-Dehydro-3-deoxy-D-gluconate + NAD+ <=> (4S)-4,6-Dihydroxy-2,5-dioxohexanoate + NADH + H+ (R01542, EC 1.1.1.127). Catalysed by 2-dehydro-3-deoxy-D-gluconate 5-dehydrogenase: D1815_13670.
L-Aspartate 4-semialdehyde <=> (2S,4S)-4-Hydroxy-2,3,4,5-tetrahydrodipicolinate. L-Aspartate 4-semialdehyde + Pyruvate <=> (2S,4S)-4-Hydroxy-2,3,4,5-tetrahydrodipicolinate + H2O (R10147, EC 4.3.3.7). Catalysed by 4-hydroxy-tetrahydrodipicolinate synthase: D1815_03125.
L-2,4-Diaminobutanoate <=> 1,3-Diaminopropane. L-2,4-Diaminobutanoate <=> 1,3-Diaminopropane + CO2 (R07650, EC 4.1.1.86). Catalysed by L-2,4-diaminobutyrate decarboxylase: D1815_06445, D1815_13500.
3-Hydroxypimeloyl-CoA <=> 3-Oxopimeloyl-CoA. 3-Hydroxypimeloyl-CoA + NAD+ <=> 3-Oxopimeloyl-CoA + NADH + H+ (R05305, EC 1.1.1.35). Catalysed by 3-hydroxyacyl-CoA dehydrogenase: D1815_00735.
3-Oxopimeloyl-CoA <=> Glutaryl-CoA. 3-Oxopimeloyl-CoA + CoA <=> Glutaryl-CoA + Acetyl-CoA (R05586, EC 2.3.1.16). Catalysed by acetyl-CoA acyltransferase: D1815_00730.
Ammonia <=> L-Glutamine. ATP + L-Glutamate + Ammonia <=> ADP + Orthophosphate + L-Glutamine (R00253, EC 6.3.1.2). Catalysed by glutamine synthetase: D1815_11365, D1815_11370.
Acrylic acid <=> Acrylamide. Acrylic acid + Ammonia <=> Acrylamide + H2O (R05551, EC 3.5.1.4). Catalysed by amidase: D1815_10165.
3'-Phosphoadenylyl sulfate <=> Adenylyl sulfate. 3'-Phosphoadenylyl sulfate + H2O <=> Adenylyl sulfate + Orthophosphate (R00508, EC 3.1.3.7). Catalysed by bifunctional oligoribonuclease and PAP phosphatase NrnA: D1815_09595.
O-Succinyl-L-homoserine + Hydrogen sulfide <=> L-Homocysteine + Succinate (R01288, EC 2.5.1.-). Catalysed by O-succinylhomoserine sulfhydrylase: D1815_20570.
Thiosulfate <=> Sulfite. Thiosulfate + Cyanide ion <=> Sulfite + Thiocyanate (R01931, EC 2.8.1.1). Catalysed by thiosulfate/3-mercaptopyruvate sulfurtransferase: D1815_17190.
2-Dehydro-3-deoxy-L-galactonate <=> (4S)-4,6-Dihydroxy-2,5-dioxohexanoate. 2-Dehydro-3-deoxy-L-galactonate + NAD+ <=> (4S)-4,6-Dihydroxy-2,5-dioxohexanoate + NADH + H+ (R11035, EC 1.1.1.389). Catalysed by 2-dehydro-3-deoxy-L-galactonate 5-dehydrogenase: D1815_13675.
UDP-glucose <=> UDP-glucuronate. UDP-glucose + H2O + 2 NAD+ <=> UDP-glucuronate + 2 NADH + 2 H+ (R00286, EC 1.1.1.22). Catalysed by UDPglucose 6-dehydrogenase: D1815_16975.
(R)-Lactate <=> Pyruvate. (R)-Lactate + NAD+ <=> Pyruvate + NADH + H+ (R00704, EC 1.1.1.28). Catalysed by D-lactate dehydrogenase: D1815_21150.
D-Fructose 1-phosphate <=> Glycerone phosphate. D-Fructose 1-phosphate <=> Glycerone phosphate + D-Glyceraldehyde (R02568, EC 4.1.2.13). Catalysed by fructose-bisphosphate aldolase, class II: D1815_21710.
D-Glucose 1-phosphate <=> alpha-D-Glucose. D-Glucose 1-phosphate + H2O <=> alpha-D-Glucose + Orthophosphate (R00947, EC 3.1.3.10). Catalysed by glucose-1-phosphatase: D1815_03065.
alpha-D-Glucose <=> beta-D-Glucose (R01602, EC 5.1.3.3). Catalysed by aldose 1-epimerase: D1815_13655, D1815_16150.
D-Glucose 1-phosphate <=> alpha-D-Glucose 6-phosphate (R00959, EC 5.4.2.2). Catalysed by phosphoglucomutase: D1815_00795.
Butanoyl-CoA <=> Crotonoyl-CoA. Butanoyl-CoA + NAD+ <=> Crotonoyl-CoA + NADH + H+ (R01171, EC 1.3.1.44). Catalysed by enoyl-[acyl-carrier protein] reductase / trans-2-enoyl-CoA reductase (NAD+): D1815_00015.
Benzoyl phosphate <=> Benzoate. Benzoyl phosphate + H2O <=> Benzoate + Orthophosphate (R01421, EC 3.6.1.7). Catalysed by acylphosphatase: D1815_21530.
Cholesterol <=> Cholest-4-en-3-one. Cholesterol + Oxygen <=> Cholest-4-en-3-one + Hydrogen peroxide (R01459, EC 1.1.3.6). Catalysed by cholesterol oxidase: D1815_08570.
D-Glucuronate <=> D-Fructuronate (R01482, EC 5.3.1.12). Catalysed by glucuronate isomerase: D1815_18645.
Pyridoxamine <=> Pyridoxal. Pyridoxamine + H2O + Oxygen <=> Pyridoxal + Ammonia + Hydrogen peroxide (R01710, EC 1.4.3.5). Catalysed by pyridoxamine 5'-phosphate oxidase: pdxH (D1815_06650), D1815_10055, pdxH (D1815_21230), pdxH (D1815_23255).
Pyridoxine <=> Pyridoxal. Pyridoxine + Oxygen <=> Pyridoxal + Hydrogen peroxide (R01711, EC 1.4.3.5). Catalysed by pyridoxamine 5'-phosphate oxidase: pdxH, D1815_10055.
L-Homoserine <=> O-Phospho-L-homoserine. ATP + L-Homoserine <=> ADP + O-Phospho-L-homoserine (R01771, EC 2.7.1.39). Catalysed by homoserine kinase: D1815_06185.
O-Phospho-L-homoserine <=> L-Threonine. O-Phospho-L-homoserine + H2O <=> L-Threonine + Orthophosphate (R01466, EC 4.2.3.1). Catalysed by threonine synthase: D1815_06195.
L-Threonine <=> Glycine. L-Threonine <=> Glycine + Acetaldehyde (R00751, EC 4.1.2.48). Catalysed by threonine aldolase: D1815_03605.
L-Homoserine <=> L-Aspartate 4-semialdehyde. L-Homoserine + NAD+ <=> L-Aspartate 4-semialdehyde + NADH + H+ (R01773, EC 1.1.1.3). Catalysed by bifunctional aspartokinase / homoserine dehydrogenase 1: D1815_06180, D1815_20560.
L-Homoserine <=> L-Aspartate 4-semialdehyde. L-Homoserine + NADP+ <=> L-Aspartate 4-semialdehyde + NADPH + H+ (R01775, EC 1.1.1.3). Catalysed by bifunctional aspartokinase / homoserine dehydrogenase 1: D1815_06180, D1815_20560.
(S)-Lactaldehyde <=> (S)-Lactate. (S)-Lactaldehyde + NAD+ + H2O <=> (S)-Lactate + NADH + H+ (R01446, EC 1.2.1.22). Catalysed by lactaldehyde dehydrogenase / glycolaldehyde dehydrogenase: D1815_13665.
LL-2,6-Diaminoheptanedioate <=> meso-2,6-Diaminoheptanedioate (R02735, EC 5.1.1.7). Catalysed by diaminopimelate epimerase: D1815_03015.
meso-2,6-Diaminoheptanedioate <=> L-Lysine. meso-2,6-Diaminoheptanedioate <=> L-Lysine + CO2 (R00451, EC 4.1.1.20). Catalysed by diaminopimelate decarboxylase: D1815_06610, lysA (D1815_10025).
D-Allose 6-phosphate <=> D-Allulose 6-phosphate (R09030, EC 5.3.1.6). Catalysed by ribose 5-phosphate isomerase B: rpiB.
3-Hydroxy-3-(4-methylpent-3-en-1-yl)glutaryl-CoA <=> 7-Methyl-3-oxo-6-octenoyl-CoA. 3-Hydroxy-3-(4-methylpent-3-en-1-yl)glutaryl-CoA <=> 7-Methyl-3-oxo-6-octenoyl-CoA + Acetate (R08090, EC 4.1.3.4). Catalysed by hydroxymethylglutaryl-CoA lyase: D1815_23125.
7-Methyl-3-oxo-6-octenoyl-CoA <=> 5-Methylhex-4-enoyl-CoA + Acetyl-CoA. 7-Methyl-3-oxo-6-octenoyl-CoA + CoA <=> 5-Methylhex-4-enoyl-CoA + Acetyl-CoA (R08091, EC 2.3.1.16). Catalysed by acetyl-CoA acyltransferase: D1815_00730.
5-Methyl-3-oxo-4-hexenoyl-CoA <=> 3-Methylcrotonyl-CoA. 5-Methyl-3-oxo-4-hexenoyl-CoA + CoA <=> 3-Methylcrotonyl-CoA + Acetyl-CoA (R08095, EC 2.3.1.16). Catalysed by acetyl-CoA acyltransferase: D1815_00730.
O-Phospho-L-serine <=> 3-Phosphonooxypyruvate. O-Phospho-L-serine + 2-Oxoglutarate <=> 3-Phosphonooxypyruvate + L-Glutamate (R04173, EC 2.6.1.52). Catalysed by phosphoserine aminotransferase: D1815_03940.
2,3,4,5-Tetrahydrodipicolinate <=> (2S,4S)-4-Hydroxy-2,3,4,5-tetrahydrodipicolinate. 2,3,4,5-Tetrahydrodipicolinate + NAD+ + H2O <=> (2S,4S)-4-Hydroxy-2,3,4,5-tetrahydrodipicolinate + NADH + H+ (R04198, EC 1.17.1.8). Catalysed by 4-hydroxy-tetrahydrodipicolinate reductase: dapB (D1815_09475).
2,3,4,5-Tetrahydrodipicolinate <=> (2S,4S)-4-Hydroxy-2,3,4,5-tetrahydrodipicolinate. 2,3,4,5-Tetrahydrodipicolinate + NADP+ + H2O <=> (2S,4S)-4-Hydroxy-2,3,4,5-tetrahydrodipicolinate + NADPH + H+ (R04199, EC 1.17.1.8). Catalysed by 4-hydroxy-tetrahydrodipicolinate reductase: dapB.
2,3,4,5-Tetrahydrodipicolinate <=> N-Succinyl-2-L-amino-6-oxoheptanedioate. Succinyl-CoA + 2,3,4,5-Tetrahydrodipicolinate + H2O <=> CoA + N-Succinyl-2-L-amino-6-oxoheptanedioate (R04365, EC 2.3.1.117). Catalysed by 2,3,4,5-tetrahydropyridine-2,6-dicarboxylate N-succinyltransferase: D1815_23385.
N-Succinyl-LL-2,6-diaminoheptanedioate <=> N-Succinyl-2-L-amino-6-oxoheptanedioate. N-Succinyl-LL-2,6-diaminoheptanedioate + 2-Oxoglutarate <=> N-Succinyl-2-L-amino-6-oxoheptanedioate + L-Glutamate (R04475, EC 2.6.1.17). Catalysed by acetylornithine/N-succinyldiaminopimelate aminotransferase: D1815_00005, D1815_01090.
Chloroacetaldehyde <=> Chloroacetic acid. Chloroacetaldehyde + NAD+ + H2O <=> Chloroacetic acid + NADH + H+ (R05286, EC 1.2.1.3). Catalysed by aldehyde dehydrogenase (NAD+): D1815_22160.
trans-3-Chloroallyl aldehyde <=> trans-3-Chloroacrylic acid. trans-3-Chloroallyl aldehyde + H2O <=> trans-3-Chloroacrylic acid + 2 H+ (R05237, EC 1.2.1.3). Catalysed by aldehyde dehydrogenase (NAD+): D1815_22160.
cis-3-Chloroallyl aldehyde <=> cis-3-Chloroacrylic acid. cis-3-Chloroallyl aldehyde + H2O <=> cis-3-Chloroacrylic acid + 2 H+ (R05238, EC 1.2.1.3). Catalysed by aldehyde dehydrogenase (NAD+): D1815_22160.
Benzoylacetyl-CoA <=> Benzoyl-CoA. Benzoylacetyl-CoA + CoA <=> Benzoyl-CoA + Acetyl-CoA (R05506, EC 2.3.1.16). Catalysed by acetyl-CoA acyltransferase: D1815_00730.
Phenylpropanoate <=> cis-3-(Carboxy-ethyl)-3,5-cyclo-hexadiene-1,2-diol. Phenylpropanoate + Oxygen + NADH + H+ <=> cis-3-(Carboxy-ethyl)-3,5-cyclo-hexadiene-1,2-diol + NAD+ (R06782, EC 1.14.12.19). Catalysed by 3-phenylpropionate/trans-cinnamate dioxygenase ferredoxin reductase component: D1815_13715.
D-Mannonate <=> 2-Dehydro-3-deoxy-D-gluconate. D-Mannonate <=> 2-Dehydro-3-deoxy-D-gluconate + H2O (R05606, EC 4.2.1.8). Catalysed by mannonate dehydratase: uxuA (D1815_18605).
2-Phenylacetamide <=> Phenylacetic acid. 2-Phenylacetamide + H2O <=> Phenylacetic acid + Ammonia (R02540, EC 3.5.1.4). Catalysed by amidase: D1815_10165.
Phenylacetonitrile <=> Phenylacetic acid. Phenylacetonitrile + 2 H2O <=> Phenylacetic acid + Ammonia (R07855, EC 3.5.5.1). Catalysed by nitrilase: D1815_14490.
Benzonitrile <=> Benzoate. Benzonitrile + 2 H2O <=> Benzoate + Ammonia (R05591, EC 3.5.5.1). Catalysed by nitrilase: D1815_14490.
Benzamide <=> Benzoate. Benzamide + H2O <=> Benzoate + Ammonia (R05590, EC 3.5.1.4). Catalysed by amidase: D1815_10165.
3,24-Dioxocholest-4-en-26-oyl-CoA <=> 3-Oxochol-4-en-24-oyl-CoA. 3,24-Dioxocholest-4-en-26-oyl-CoA + CoA <=> 3-Oxochol-4-en-24-oyl-CoA + Propanoyl-CoA (R13467, EC 2.3.1.16). Catalysed by acetyl-CoA acyltransferase: D1815_00730.
3,22-Dioxochol-4-en-24-oyl-CoA <=> 3-Oxopregnene-20-carboxyl-CoA. 3,22-Dioxochol-4-en-24-oyl-CoA + CoA <=> 3-Oxopregnene-20-carboxyl-CoA + Acetyl-CoA (R13471, EC 2.3.1.16). Catalysed by acetyl-CoA acyltransferase: D1815_00730.
3-[(3aS,4S,5R,7aS)-5-Hydroxy-7a-methyl-1-oxooctahydro-1H-inden-4-yl]-3-oxopropanoyl-CoA <=> (3aS,4S,5R,7aS)-5-Hydroxy-7a-methyl-1-oxooctahydro-1H-indene-4-carboxyl-CoA + Acetyl-CoA. 3-[(3aS,4S,5R,7aS)-5-Hydroxy-7a-methyl-1-oxooctahydro-1H-inden-4-yl]-3-oxopropanoyl-CoA + CoA <=> (3aS,4S,5R,7aS)-5-Hydroxy-7a-methyl-1-oxooctahydro-1H-indene-4-carboxyl-CoA + Acetyl-CoA (R13479, EC 2.3.1.16). Catalysed by acetyl-CoA acyltransferase: D1815_00730.
9-Carboxy-6-methyl-3,7-dioxononanoyl-CoA <=> 7-Carboxy-4-methyl-5-oxoheptanoyl-CoA. 9-Carboxy-6-methyl-3,7-dioxononanoyl-CoA + CoA <=> 7-Carboxy-4-methyl-5-oxoheptanoyl-CoA + Acetyl-CoA (R13483, EC 2.3.1.16). Catalysed by acetyl-CoA acyltransferase: D1815_00730.

[Other genes on the map]
D1815_18600: 5-dehydro-4-deoxy-D-glucuronate isomerase [K01815; EC 5.3.1.17]
D1815_13710: 2Fe-2S ferredoxin [K04755]
D1815_01035: cupin domain-containing protein [K26933; EC 4.2.99.25]

[Modules complete in this genome]
Pentose phosphate pathway, non-oxidative phase, fructose-6P => ribose-5P (M00007)
Assimilatory sulfate reduction, sulfate => H2S (M00176)
Dissimilatory nitrate reduction, nitrate => ammonia (M00530)
Phosphate acetyltransferase-acetate kinase pathway, acetyl-CoA => acetate (M00579)
CAM (Crassulacean acid metabolism), dark (M00168)

[Related pathways]
Glycolysis / Gluconeogenesis; Citrate cycle (TCA cycle); Pentose phosphate pathway; Fructose and mannose metabolism; Ascorbate and aldarate metabolism; Purine metabolism; Glycine, serine and threonine metabolism; Lysine biosynthesis; Lysine degradation; Tyrosine metabolism; Phenylalanine metabolism; Chlorocyclohexane and chlorobenzene degradation; Benzoate degradation; Fluorobenzoate degradation; Inositol phosphate metabolism; Pyruvate metabolism; Toluene degradation; Chloroalkane and chloroalkene degradation; Aminobenzoate degradation; Glyoxylate and dicarboxylate metabolism; Styrene degradation; Methane metabolism; Vitamin B6 metabolism; Nicotinate and nicotinamide metabolism; Pinene, camphor and geraniol degradation; Nitrogen metabolism; Sulfur metabolism
